Empty model structure (qLSLab/integrate): Glycine and Serine Metabolism
Organism: Homo sapiens
5 reactions and 6 genes.
The model file names no subsystems; reactions are grouped by the subsystem or pathway that their identifiers have in BiGG, VMH, KEGG or MetaCyc, so a group may be only a fragment of its pathway.

1. PHGDH, EC 1.1.1.95
   3phosphoDglyceratec + NADc -> 3phosphonooxypyruvatec + Hc + NADHc  (cytosol)
   Genes: PHGDH

2. PSAT1, EC 2.6.1.52
   3phosphonooxypyruvatec + glutamatec -> AKGc + 3phosphoserinec  (cytosol)
   Genes: PSAT1

3. PSPH, EC 3.1.3.3
   H2Oc + 3phosphoserinec -> Pic + serinec  (cytosol)
   Genes: PSPH

4. cSHMT, EC 2.1.2.1
   serinec + THFc <-> glycinec + H2Oc + 5_10methyleneTHFc  (cytosol)
   Genes: SHMT1

5. SDS, EC 4.3.1.15, 4.3.1.17, 4.3.1.19
   serinec -> NH3c + pyruvatec  (cytosol)
   Genes: SDS or SDSL